# De Novo Triacylglycerol Biosynthesis TG(8:0/a-25:0/i-21:0) (SMP0110286, PW111329)

Organism: Bos taurus
Category: Metabolite Pathway / Metabolic
Propagated by homology from SMP0037514

## Steps
1. NADH + Dihydroxyacetone phosphate + Hydrogen Ion => NAD + Glycerol 3-phosphate; catalysed by Glycerol-3-phosphate dehydrogenase [NAD(+)], cytoplasmic (GPD1)
2. Octanoyl-CoA + Glycerol 3-phosphate => Coenzyme A + LPA(8:0/0:0); catalysed by Dihydroxyacetone phosphate acyltransferase (GNPAT)
3. Transport: LPA(8:0/0:0) [Mitochondrial Outer Membrane] => LPA(8:0/0:0) [Endoplasmic Reticulum Membrane]
4. LPA(8:0/0:0) + Anteisopentacosanoyl-CoA => Coenzyme A + PA(8:0/a-25:0); catalysed by 1-acyl-sn-glycerol-3-phosphate acyltransferase alpha (AGPAT1)
5. PA(8:0/a-25:0) + Water => DG(8:0/a-25:0/0:0) + Phosphate; catalysed by Lipin 1 (LPIN1)
6. Isoheneicosanoyl-CoA + DG(8:0/a-25:0/0:0) => Coenzyme A + TG(8:0/a-25:0/i-21:0); catalysed by Diacylglycerol O-acyltransferase 1 (DGAT1)

## Linked pathways
Glycolysis via Dihydroxyacetone phosphate

## Proteins
Glycerol-3-phosphate dehydrogenase [NAD(+)], cytoplasmic (GPD1, Q5EA88); Dihydroxyacetone phosphate acyltransferase (GNPAT, A4IF87); Lipin 1 (LPIN1, E1BPE8); Diacylglycerol O-acyltransferase 1 (DGAT1, Q8MK44); 1-acyl-sn-glycerol-3-phosphate acyltransferase alpha (AGPAT1, Q95JH2)

## Metabolites
Anteisopentacosanoyl-CoA; Coenzyme A; DG(8:0/a-25:0/0:0); Dihydroxyacetone phosphate; Glycerol 3-phosphate; Hydrogen Ion; Isoheneicosanoyl-CoA; LPA(8:0/0:0); NAD; NADH; Octanoyl-CoA; PA(8:0/a-25:0); Phosphate; TG(8:0/a-25:0/i-21:0); Water

## Summary
A triglyceride (TG, triacylglycerol, TAG, or triacylglyceride) is an ester derived from glycerol and three fatty acids. Triglycerides are the main constituents of body fat in humans and other animals, as well as vegetable fat. They are also present in the blood to enable the bidirectional transference of adipose fat and blood glucose from the liver, and are a major component of human skin oils (Wikipedia). De novo biosynthesis of triglycerides is also known as the phosphatidic acid pathway, and it is mainly associated with the liver and adipose tissue. All membrane-localized enzymes are coloured dark green in the image. First, dihydroxyacetone phosphate (or glycerone phosphate) from glycolysis is used by the cytosolic enzyme glycerol-3-phosphate dehydrogenase [NAD(+)] to synthesize sn-glycerol 3-phosphate. Second, the mitochondrial outer membrane enzyme glycerol-3-phosphate acyltransferase esterifies an acyl-group to the sn-1 position of sn-glycerol 3-phosphate to form 1-acyl-sn-glycerol 3-phosphate (lysophosphatidic acid or LPA). The next three steps are localized to the endoplasmic reticulum membrane. The enzyme 1-acyl-sn-glycerol-3-phosphate acyltransferase converts LPA into phosphatidic acid (1,2-diacyl-sn-glycerol 3-phosphate) by esterifying an acyl-group to the sn-2 position of the glycerol backbone. Next, magnesium-dependent phosphatidate phosphatase catalyzes the conversion of phosphatidic acid into diacylglycerol. Last, the enzyme diacylglycerol O-acyltransferase synthesizes triacylglycerol from diacylglycerol and a fatty acyl-CoA.

## References
PMID 8944226, PMID 16305752, PMID 11860120, PMID 19393038, PMID 11827942, PMID 12077321